Terpenoid backbone biosynthesis - Halomonas sp. H10-59
KEGG pathway hahq00900
Organism: Halomonas sp. H10-59 (Prokaryotes > Bacteria > other Gammaproteobacteria > Oceanospirillales)
Derived from the reference map by orthology, which does not show that the pathway is active here.
Only part of this genome's gene assignments is listed here.
Class: Metabolism > Metabolism of terpenoids and polyketides

Reactions:
* 2-C-Methyl-D-erythritol 2,4-cyclodiphosphate => 1-Hydroxy-2-methyl-2-butenyl 4-diphosphate. 2-C-Methyl-D-erythritol 2,4-cyclodiphosphate + 2 Reduced ferredoxin <=> 1-Hydroxy-2-methyl-2-butenyl 4-diphosphate + H2O + 2 Oxidized ferredoxin (R08689, EC 1.17.7.1). Catalysed by (E)-4-hydroxy-3-methylbut-2-enyl-diphosphate synthase: ispG (NFG57_02840).
* 2-C-Methyl-D-erythritol 2,4-cyclodiphosphate => 1-Hydroxy-2-methyl-2-butenyl 4-diphosphate. 1-Hydroxy-2-methyl-2-butenyl 4-diphosphate + H2O + Oxidized flavodoxin <=> 2-C-Methyl-D-erythritol 2,4-cyclodiphosphate + Reduced flavodoxin (R10859, EC 1.17.7.3). Catalysed by (E)-4-hydroxy-3-methylbut-2-enyl-diphosphate synthase: ispG.
* trans,trans-Farnesyl diphosphate => all-trans-Octaprenyl diphosphate. trans,trans-Farnesyl diphosphate + 5 Isopentenyl diphosphate <=> all-trans-Octaprenyl diphosphate + 5 Diphosphate (R09248, EC 2.5.1.90). Catalysed by octaprenyl-diphosphate synthase: ispB (NFG57_17955).
